AGORA2 Escherichia coli O157 str NCCP15738: Butanoate metabolism
Organism: Escherichia coli O157 str NCCP15738
9 reactions and 10 genes.

reaction | equation | compartment | EC | gene rule | PMID
3HBCOAE: (S)-3-Hydroxybutanoyl-coa[c] 3-epimerase | (S)-3-hydroxybutanoyl-CoA(4-) <=> (R)-3-hydroxybutanoyl-CoA(4-) | cytosol | 5.1.2.3 | D834_RS0117995 or D834_RS0103275 | -
ACACCTr: Acetyl-CoA:acetoacetyl-CoA transferase, reversible | Acetoacetyl-CoA + Acetate <=> Acetoacetate + Acetyl-CoA | cytosol | 2.8.3.8 | (D834_RS0101080 or D834_RS01000000125595) and (D834_RS01000000125595 or D834_RS0101075) | -
BDH: (R)-3-Hydroxybutanoate:NAD+ oxidoreductase | (R)-3-hydroxybutyrate + NAD+ <=> Acetoacetate + H+ + NADH | cytosol | 1.1.1.30 | D834_RS0116800 | -
BUTCTr: Acetyl-CoA:butyrate-CoA transferase, reversible | Acetate + Butanoyl-CoA <=> Acetyl-CoA + Butyrate | cytosol | 2.8.3.8 | (D834_RS0101075 or D834_RS01000000125595) and (D834_RS0101080 or D834_RS01000000125595) | -
GLUTCOADH2: glutaryl-CoA dehydrogenase | FAD + glutaryl-CoA(5-) + H+ => crotonoyl-CoA(4-) + CO2 + FADH2 | cytosol | 1.3.8.6 | - | -
ACOAD1: acyl-CoA dehydrogenase (butanoyl-CoA) | crotonoyl-CoA(4-) + H+ + NADH <=> Butanoyl-CoA + NAD+ | cytosol | 1.3.8.1 | D834_RS0120750 | -
MALDDH: malate decarboxylating oxidoreductase (decarboxylating) | D-Malate + NAD+ => CO2 + NADH + Pyruvate | cytosol | 1.1.1.83 | D834_RS0108320 and D834_RS0108320 | -
SSALxr: succinate-semialdehyde dehydrogenase (NAD), reversible | H2O + NAD+ + Succinic semialdehyde <=> 2 H+ + NADH + Succinate | cytosol | 1.2.1.16, 1.2.1.24 | D834_RS0117430 | -
SSALyr: succinate-semialdehyde dehydrogenase (NADP), reversible | H2O + NADP+ + Succinic semialdehyde <=> 2 H+ + NADPH + Succinate | cytosol | 1.2.1.16 | D834_RS0117170 | -